One subsystem of SRR9274689.asm1 (Gibbons-Lab/2021_microbiome_course_data), a genome-scale metabolic model of an organism or community that the file does not name: 9 reactions and 2 genes.
The model file names no subsystems; reactions are grouped by the subsystem or pathway that their identifiers have in BiGG, VMH, KEGG or MetaCyc, so a group may be only a fragment of its pathway.

1. Betaine-aldehyde dehydrogenase, EC 1.2.1.8
   Betaine aldehyde + H2O + NADP+ → Glycine betaine + 2 H+ + NADPH  (cytosol)

2. Glycine betaine demethylase
   Glycine betaine + H2O + O2 → N,N-Dimethylglycine + Formaldehyde + Hydrogen peroxide  (cytosol)

3. Dimethylglycine dehydrogenase
   N,N-Dimethylglycine + H2O + NAD+ ⇌ Formaldehyde + H+ + NADH + Sarcosine  (cytosol)

4. Sarcosine oxidase  tetrahydrofolate dependent
   O2 + Sarcosine + 5,6,7,8-Tetrahydrofolate → Glycine + Hydrogen peroxide + 5,10-Methylenetetrahydrofolate  (cytosol)
   Genes: k141_64_21

5. CHOLINE-SULFATASE-RXN, EC 3.1.6.6
   Choline sulfate + H2O → Choline + H+ + Sulfate  (cytosol)
   Genes: k141_260_9

6. Carnitine 3 dehydrogenase
   L-Carnitine + NAD+ → 3 dehydrocarnitine + H+ + NADH  (cytosol)

7. 3 oxoacid CoA transferase  Succinyl CoA dehydrocarnitine
   3 dehydrocarnitine + Succinyl-CoA → 3 dehydrocarnitine coenzyme A + Succinate  (cytosol)

8. Glycine betaine CoA C acetyltransferase
   CoA + 3 dehydrocarnitine coenzyme A ⇌ Acetyl-CoA + Glycine betaine coenzyme A  (cytosol)

9. Glycine betaine CoA thioesterase
   Glycine betaine coenzyme A + H2O → CoA + Glycine betaine + H+  (cytosol)

Genes: k141_260_9, k141_64_21

Subsystem: Alternate Carbon and Nitrogen source, Amines and Polyamines Metabolism